Path2Models BMID000000141248: Aminoacyl-tRNA biosynthesis
Organism: Methanoregula boonei (strain 6A8)
27 reactions and 49 genes.
The model assigns no subsystems; reactions are grouped by the KEGG pathway of their KEGG reaction, so a group may be only a fragment of its pathway. Arrows are two-way because the pipeline did not curate directions.

1. L-Cysteine:tRNA(Cys) ligase (AMP-forming), EC 6.1.1.16
   H(+) + ATP + L-cysteine zwitterion + tRNA(Cys) <-> diphosphate(3-) + AMP + L-cysteinyl-tRNA(Cys)  (intracellular)
   Genes: cysS or MetaCyc_GH2T_2003_MONOMER or MetaCyc_GH2T_2034_MONOMER
   KEGG R03650

2. O-phospho-L-seryl-tRNACys:hydrogen sulfide 2-aminopropanoate transferase, EC 2.5.1.73
   hydrogen sulfide + O-Phosphoseryl-tRNA(Cys) <-> phosphate + L-cysteinyl-tRNA(Cys)  (intracellular)
   Genes: pscS or pscS
   KEGG R08577

3. L-glutamate:tRNA(Glu) ligase (AMP-forming), EC 6.1.1.17, 6.1.1.24
   ATP + L-glutamate + tRNA(Glu) <-> diphosphate(3-) + AMP + L-glutamyl-tRNA(Glu)  (intracellular)
   Genes: MBOO_RS11530 or MetaCyc_GH2T_2258_MONOMER
   KEGG R05578

4. Glu-tRNA(Gln):L-glutamine amido-ligase(ADP-forming), EC 6.3.5.7
   H2O + ATP + L-glutamine zwitterion + L-glutamyl-tRNA(Glu) <-> 2 H(+) + ADP + L-glutamate + Gln-tRNA(Gln) + phosphate  (intracellular)
   Genes: gatD or gatE or gatC or gatA or gatB or MetaCyc_GH2T_754_MONOMER or MetaCyc_GH2T_755_MONOMER or MetaCyc_GH2T_876_MONOMER or MetaCyc_GH2T_878_MONOMER
   KEGG R03905

5. L-Glutamine:tRNA(Gln) ligase (AMP-forming), EC 6.1.1.18
   H(+) + diphosphate(3-) + AMP + Gln-tRNA(Gln) <-> ATP + L-glutamine zwitterion + tRNA(Gln)  (intracellular)
   KEGG R03652

6. Asp-tRNA(Asn):L-glutamine amido-ligase (ADP-forming), EC 6.3.5.6
   H2O + ATP + L-glutamine zwitterion + L-aspartyl-tRNA(Asn) <-> 2 H(+) + ADP + L-glutamate + Asn-tRNA(Asn) + phosphate  (intracellular)
   Genes: gatC or gatA or gatB or MetaCyc_GH2T_754_MONOMER or MetaCyc_GH2T_755_MONOMER or MetaCyc_GH2T_876_MONOMER
   KEGG R04212

7. L-Asparagine:tRNA(Asn) ligase (AMP-forming), EC 6.1.1.22
   H(+) + diphosphate(3-) + AMP + Asn-tRNA(Asn) <-> L-asparagine zwitterion + ATP + tRNA(Asn)  (intracellular)
   KEGG R03648

8. L-Aspartate:tRNAAsp ligase (AMP-forming), EC 6.1.1.-, 6.1.1.23
   ATP + L-aspartate(1-) + tRNA(Asn) <-> diphosphate(3-) + AMP + L-aspartyl-tRNA(Asn)  (intracellular)
   Genes: MetaCyc_GH2T_106_MONOMER
   KEGG R03647

9. L-Aspartate:tRNA(Asp) ligase (AMP-forming), EC 6.1.1.12, 6.1.1.23
   ATP + L-aspartate(1-) + tRNA(Asp) <-> diphosphate(3-) + AMP + L-aspartyl-tRNA(Asn)  (intracellular)
   Genes: aspS or MetaCyc_GH2T_106_MONOMER
   KEGG R05577

10. L-Isoleucine:tRNA(Ile) ligase (AMP-forming), EC 6.1.1.5
   H(+) + diphosphate(3-) + AMP + L-isoleucyl-tRNA(Ile) <-> L-isoleucine zwitterion + ATP + tRNA(Ile)  (intracellular)
   Genes: ileS or MetaCyc_GH2T_2321_MONOMER
   KEGG R03656

11. L-Histidine:tRNA(His) ligase (AMP-forming), EC 6.1.1.21
   H(+) + diphosphate(3-) + AMP + L-histidyl-tRNA(His) <-> L-histidine zwitterion + ATP + tRNA(His)  (intracellular)
   Genes: hisS or MetaCyc_GH2T_1764_MONOMER
   KEGG R03655

12. L-Phenylalanine:tRNA(Ala) ligase (AMP-forming), EC 6.1.1.20
   H(+) + diphosphate(3-) + AMP + L-phenylalanyl-tRNA(Phe) <-> ATP + tRNA(Phe) + L-phenylalanine  (intracellular)
   Genes: pheS or pheT or MetaCyc_GH2T_670_MONOMER or MetaCyc_GH2T_669_MONOMER
   KEGG R03660

13. L-Arginine:tRNA(Arg) ligase (AMP-forming), EC 6.1.1.19
   2 H(+) + diphosphate(3-) + AMP + Arg-tRNA(Arg) <-> ATP + L-argininium(1+) + tRNA(Arg)  (intracellular)
   Genes: argS or MetaCyc_GH2T_275_MONOMER
   KEGG R03646

14. glycine:tRNA(Gly) ligase (AMP-forming), EC 6.1.1.14
   H(+) + diphosphate(3-) + AMP + glycyl-tRNA(Gly) <-> glycine + ATP + tRNA(Gly)  (intracellular)
   Genes: glyS or MetaCyc_GH2T_833_MONOMER
   KEGG R03654

15. L-Serine:tRNA(Ser) ligase (AMP-forming), EC 6.1.1.11
   H(+) + diphosphate(3-) + AMP + L-seryl-tRNA(Ser) <-> ATP + L-serine + tRNA(Ser)  (intracellular)
   Genes: serS or MetaCyc_GH2T_1462_MONOMER
   KEGG R03662

16. L-serine:tRNASec ligase (AMP-forming), EC 6.1.1.11
   H(+) + ATP + L-serine + tRNA(Sec) <-> diphosphate(3-) + AMP + L-seryl-tRNA(Sec)  (intracellular)
   Genes: serS or MetaCyc_GH2T_1462_MONOMER
   KEGG R08218

17. L-Methionine:tRNAMet ligase (AMP-forming), EC 6.1.1.10
   H(+) + diphosphate(3-) + AMP + Met-tRNA(Met) <-> ATP + L-methionine zwitterion + tRNA(Met)  (intracellular)
   Genes: metG or MetaCyc_GH2T_839_MONOMER
   KEGG R03659

18. L-Valine:tRNAVal ligase (AMP-forming), EC 6.1.1.9
   H(+) + diphosphate(3-) + AMP + L-valyl-tRNA(Val) <-> L-valine zwitterion + ATP + tRNA(Val)  (intracellular)
   Genes: MBOO_RS08965 or MetaCyc_GH2T_1751_MONOMER
   KEGG R03665

19. L-Alanine:tRNA(Ala) ligase (AMP-forming), EC 6.1.1.7
   H(+) + diphosphate(3-) + AMP + Ala-tRNA(Ala) <-> ATP + L-alanine zwitterion + tRNA(Ala)  (intracellular)
   Genes: alaS or MetaCyc_GH2T_1289_MONOMER
   KEGG R03038

20. L-Lysine:tRNALys ligase (AMP-forming), EC 6.1.1.6
   H(+) + ATP + L-lysinium(1+) + MNXM95609 <-> diphosphate(3-) + AMP + L-lysyl-tRNA(Lys)  (intracellular)
   Genes: lysS or MetaCyc_GH2T_2387_MONOMER
   KEGG R03658

21. L-Leucine:tRNA(Leu) ligase (AMP-forming), EC 6.1.1.4
   H(+) + diphosphate(3-) + AMP + Leu-tRNA(Leu) <-> L-leucine zwitterion + ATP + tRNA(Leu)  (intracellular)
   Genes: leuS or MetaCyc_GH2T_1960_MONOMER
   KEGG R03657

22. L-Threonine:tRNA(Thr) ligase (AMP-forming), EC 6.1.1.3
   H(+) + diphosphate(3-) + AMP + L-threonyl-tRNA(Thr) <-> L-threonine zwitterion + ATP + tRNA(Thr)  (intracellular)
   Genes: MBOO_RS04645 or MetaCyc_GH2T_903_MONOMER
   KEGG R03663

23. L-Tryptophan -tRNA(Trp) ligase (AMP-forming), EC 6.1.1.2
   H(+) + diphosphate(3-) + AMP + L-tryptophyl-tRNA(Trp) <-> ATP + tRNA(Trp) + L-tryptophan zwitterion  (intracellular)
   Genes: MBOO_RS03395 or MetaCyc_GH2T_668_MONOMER
   KEGG R03664

24. L-Tyrosine:tRNA(Tyr) ligase (AMP-forming), EC 6.1.1.1
   H(+) + diphosphate(3-) + AMP + L-tyrosyl-tRNA(Tyr) <-> ATP + L-tyrosine zwitterion + tRNA(Tyr)  (intracellular)
   Genes: MBOO_RS12830 or MetaCyc_GH2T_2512_MONOMER
   KEGG R02918

25. L-proline:tRNA(Pro) ligase (AMP-forming), EC 6.1.1.15
   H(+) + diphosphate(3-) + AMP + L-prolyl-tRNA(Pro) <-> L-proline + ATP + tRNA(Pro)  (intracellular)
   Genes: proS
   KEGG R03661

26. O-phospho-L-serine:tRNA(Cys) ligase (AMP-forming), EC 6.1.1.27
   ATP + O-phospho-L-serine + tRNA(Cys) <-> diphosphate(3-) + AMP + O-Phosphoseryl-tRNA(Cys)  (intracellular)
   Genes: sepS
   KEGG R08576

27. L-Glutamate:tRNA(Gln) ligase (AMP-forming), EC 6.1.1.24
   H(+) + ATP + tRNA(Gln) + L-glutamate <-> diphosphate(3-) + AMP + L-glutamyl-tRNA(Glu)  (intracellular)
   KEGG R03651

Genes: MBOO_RS11530, MetaCyc_GH2T_2258_MONOMER, ileS, MetaCyc_GH2T_2321_MONOMER, hisS, MetaCyc_GH2T_1764_MONOMER, pheS, pheT, MetaCyc_GH2T_670_MONOMER, MetaCyc_GH2T_669_MONOMER, argS, MetaCyc_GH2T_275_MONOMER, cysS, MetaCyc_GH2T_2003_MONOMER, MetaCyc_GH2T_2034_MONOMER, glyS, MetaCyc_GH2T_833_MONOMER, aspS, MetaCyc_GH2T_106_MONOMER, serS, MetaCyc_GH2T_1462_MONOMER, metG, MetaCyc_GH2T_839_MONOMER, MBOO_RS08965, MetaCyc_GH2T_1751_MONOMER, alaS, MetaCyc_GH2T_1289_MONOMER, lysS, MetaCyc_GH2T_2387_MONOMER, leuS, MetaCyc_GH2T_1960_MONOMER, MBOO_RS04645, MetaCyc_GH2T_903_MONOMER, MBOO_RS03395, MetaCyc_GH2T_668_MONOMER, MBOO_RS12830, MetaCyc_GH2T_2512_MONOMER, proS, gatD, gatE, gatC, gatA, gatB, MetaCyc_GH2T_754_MONOMER, MetaCyc_GH2T_755_MONOMER, MetaCyc_GH2T_876_MONOMER, MetaCyc_GH2T_878_MONOMER, pscS, sepS